Membrane Lipid Metabolism in an organism or community that the file does not name
Subsystem of SRR9275428.asm1 (Gibbons-Lab/2021_microbiome_course_data), a genome-scale metabolic model of an organism or community that the file does not name. It holds 34 reactions and 4 genes.
The model file names no subsystems; reactions are grouped by the subsystem or pathway that their identifiers have in BiGG, VMH, KEGG or MetaCyc, so a group may be only a fragment of its pathway.

1. Acetyl-CoA C-acyltransferase (hexanoyl-CoA) (r) (ACACT3r), EC 2.3.1.9
   Acetyl-CoA + Hexanoyl-CoA (n-C6:0CoA) ⇌ 3-Oxooctanoyl-CoA + CoA  (cytosol)

2. 3-hydroxyacyl-CoA dehydrogenase (3-oxooctanoyl-CoA) (HACD3), EC 1.1.1.211, 1.1.1.35
   3-Oxooctanoyl-CoA + H+ + NADH ⇌ (S)-3-Hydroxyoctanoyl-CoA + NAD+  (cytosol)
   Genes: k141_13_70

3. 3-hydroxyacyl-CoA dehydratase (3-hydroxyoctanoyl-CoA) (ECOAH3), EC 4.2.1.17, 4.2.1.74
   (S)-3-Hydroxyoctanoyl-CoA ⇌ H2O + Trans-Oct-2-enoyl-CoA  (cytosol)
   Genes: k141_13_70

4. Acyl-CoA dehydrogenase (octanoyl-CoA) (ACOAD3f), EC 1.3.3.6, 1.3.8.7, 1.3.8.8, 1.3.99.-, 1.3.99.3
   FAD + Octanoyl-CoA (n-C8:0CoA) ⇌ FADH2 + Trans-Oct-2-enoyl-CoA  (cytosol)

5. 3-hydroxyacyl-CoA dehydrogenase (3-oxooctanoyl-CoA) (HACD3i), EC 1.1.1.211, 1.1.1.35
   (S)-3-Hydroxyoctanoyl-CoA + NAD+ → 3-Oxooctanoyl-CoA + H+ + NADH  (cytosol)
   Genes: k141_13_70

6. Acetyl-CoA carboxylase (ACCOAC), EC 6.4.1.2
   Acetyl-CoA + ATP + Bicarbonate → ADP + H+ + Malonyl CoA + Phosphate  (cytosol)
   Genes: k141_16_7 or k141_16_8 or (k141_16_7 and k141_16_8)

7. Malonyl-CoA-ACP transacylase (MCOATA), EC 2.3.1.-, 2.3.1.0, 2.3.1.39, 2.3.1.85, 2.3.1.86
   Acyl carrier protein + Malonyl CoA ⇌ CoA + Malonyl-[acyl-carrier protein]  (cytosol)
   Genes: k141_16_6

8. Acyl-CoA dehydrogenase (decanoyl-CoA) (ACOAD4f), EC 1.3.99.3
   Decanoyl-CoA (n-C10:0CoA) + FAD ⇌ Trans-Dec-2-enoyl-CoA + FADH2  (cytosol)

9. 3-hydroxyacyl-CoA dehydratase (3-hydroxydecanoyl-CoA) (ECOAH4), EC 4.2.1.17, 4.2.1.74
   (S)-3-Hydroxydecanoyl-CoA ⇌ Trans-Dec-2-enoyl-CoA + H2O  (cytosol)
   Genes: k141_13_70

10. 3-cis-2-trans-enoyl-CoA isomerase (CTECOAI6), EC 5.3.3.8
   Tetradecenoyl-CoA (n-C14:1CoA) ⇌ Trans-Tetradec-2-enoyl-CoA  (cytosol)
   Genes: k141_13_70

11. 3-hydroxyacyl-CoA dehydratase (3-hydroxytetradecanoyl-CoA) (ECOAH6), EC 4.2.1.17, 4.2.1.74
   (S)-3-Hydroxytetradecanoyl-CoA ⇌ H2O + Trans-Tetradec-2-enoyl-CoA  (cytosol)
   Genes: k141_13_70

12. 3-cis-2-trans-enoyl-CoA isomerase (CTECOAI7), EC 5.3.3.8
   Hexadecenoyl-CoA (n-C16:1CoA) ⇌ Trans-Hexadec-2-enoyl-CoA  (cytosol)
   Genes: k141_13_70

13. 3-hydroxyacyl-CoA dehydratase (3-hydroxyhexadecanoyl-CoA) (ECOAH7), EC 4.2.1.17, 4.2.1.74
   (S)-3-Hydroxyhexadecanoyl-CoA ⇌ H2O + Trans-Hexadec-2-enoyl-CoA  (cytosol)
   Genes: k141_13_70

14. 3-cis-2-trans-enoyl-CoA isomerase (CTECOAI8), EC 5.3.3.8
   Octadecenoyl-CoA (n-C18:1CoA) ⇌ Trans-Octadec-2-enoyl-CoA  (cytosol)
   Genes: k141_13_70

15. 3-hydroxyacyl-CoA dehydratase (3-hydroxyoctadecanoyl-CoA) (ECOAH8), EC 4.2.1.134, 4.2.1.17
   (S)-3-Hydroxyoctadecanoyl-CoA ⇌ H2O + Trans-Octadec-2-enoyl-CoA  (cytosol)
   Genes: k141_13_70

16. 3-hydroxyacyl-CoA dehydrogenase (3-hydroxyacyl-CoA dehydrogenase (3-oxovaleryl-CoA)) (HVCD)
   3-Ocopentanoyl-CoA + H+ + NADH ⇌ 3-Hydroxypentoyl-CoA + NAD+  (cytosol)
   Genes: k141_13_70

17. 3-hydroxyacyl-CoA dehydratase (3-hydroxypentanoyl-CoA) (VECOAH)
   3-Hydroxypentoyl-CoA ⇌ H2O + Pent-2-enoyl-CoA  (cytosol)
   Genes: k141_13_70

18. 3-hydroxyacyl-CoA dehydratase (3-hydroxybutanoyl-CoA) (ECOAH1), EC 4.2.1.150, 4.2.1.17, 4.2.1.55
   (S)-3-Hydroxybutanoyl-CoA ⇌ Crotonoyl-CoA + H2O  (cytosol)
   Genes: k141_13_70

19. 3-hydroxyacyl-CoA dehydratase (3-hydroxyhexanoyl-CoA) (ECOAH2), EC 4.2.1.17, 4.2.1.74
   (S)-3-Hydroxyhexanoyl-CoA ⇌ H2O + Trans-Hex-2-enoyl-CoA  (cytosol)
   Genes: k141_13_70

20. 3-hydroxyacyl-CoA dehydratase (3-hydroxydodecanoyl-CoA) (ECOAH5), EC 4.2.1.17, 4.2.1.74
   (S)-3-Hydroxydodecanoyl-CoA ⇌ Trans-Dodec-2-enoyl-CoA + H2O  (cytosol)
   Genes: k141_13_70

21. 3-hydroxyacyl-CoA dehydrogenase (acetoacetyl-CoA) (HACD1), EC 1.1.1.35
   Acetoacetyl-CoA + H+ + NADH ⇌ (S)-3-Hydroxybutanoyl-CoA + NAD+  (cytosol)
   Genes: k141_13_70

22. 3-hydroxyacyl-CoA dehydrogenase (acetoacetyl-CoA) (HACD1i), EC 1.1.1.35
   (S)-3-Hydroxybutanoyl-CoA + NAD+ → Acetoacetyl-CoA + H+ + NADH  (cytosol)
   Genes: k141_13_70

23. 3-hydroxyacyl-CoA dehydrogenase (3-oxohexanoyl-CoA) (HACD2), EC 1.1.1.211, 1.1.1.35
   3-Oxohexanoyl-CoA + H+ + NADH ⇌ (S)-3-Hydroxyhexanoyl-CoA + NAD+  (cytosol)
   Genes: k141_13_70

24. 3-hydroxyacyl-CoA dehydrogenase (3-oxohexanoyl-CoA) (HACD2i), EC 1.1.1.211, 1.1.1.35
   (S)-3-Hydroxyhexanoyl-CoA + NAD+ → 3-Oxohexanoyl-CoA + H+ + NADH  (cytosol)
   Genes: k141_13_70

25. 3-hydroxyacyl-CoA dehydrogenase (3-oxodecanoyl-CoA) (HACD4), EC 1.1.1.211, 1.1.1.35
   3-Oxodecanoyl-CoA + H+ + NADH ⇌ (S)-3-Hydroxydecanoyl-CoA + NAD+  (cytosol)
   Genes: k141_13_70

26. 3-hydroxyacyl-CoA dehydrogenase (3-oxodecanoyl-CoA) (HACD4i), EC 1.1.1.211, 1.1.1.35
   (S)-3-Hydroxydecanoyl-CoA + NAD+ → 3-Oxodecanoyl-CoA + H+ + NADH  (cytosol)
   Genes: k141_13_70

27. 3-hydroxyacyl-CoA dehydrogenase (3-oxododecanoyl-CoA) (HACD5), EC 1.1.1.211, 1.1.1.35
   3-Oxododecanoyl-CoA + H+ + NADH ⇌ (S)-3-Hydroxydodecanoyl-CoA + NAD+  (cytosol)
   Genes: k141_13_70

28. 3-hydroxyacyl-CoA dehydrogenase (3-oxododecanoyl-CoA) (HACD5i), EC 1.1.1.211, 1.1.1.35
   (S)-3-Hydroxydodecanoyl-CoA + NAD+ → 3-Oxododecanoyl-CoA + H+ + NADH  (cytosol)
   Genes: k141_13_70

29. 3-hydroxyacyl-CoA dehydrogenase (3-oxotetradecanoyl-CoA) (HACD6), EC 1.1.1.211, 1.1.1.35
   3-Oxotetradecanoyl-CoA + H+ + NADH ⇌ (S)-3-Hydroxytetradecanoyl-CoA + NAD+  (cytosol)
   Genes: k141_13_70

30. 3-hydroxyacyl-CoA dehydrogenase (3-oxotetradecanoyl-CoA) (HACD6i), EC 1.1.1.211, 1.1.1.35
   (S)-3-Hydroxytetradecanoyl-CoA + NAD+ → 3-Oxotetradecanoyl-CoA + H+ + NADH  (cytosol)
   Genes: k141_13_70

31. 3-hydroxyacyl-CoA dehydrogenase (3-oxohexadecanoyl-CoA) (HACD7), EC 1.1.1.211, 1.1.1.35
   3-Oxohexadecanoyl-CoA + H+ + NADH ⇌ (S)-3-Hydroxyhexadecanoyl-CoA + NAD+  (cytosol)
   Genes: k141_13_70

32. 3-hydroxyacyl-CoA dehydrogenase (3-oxohexadecanoyl-CoA) (HACD7i), EC 1.1.1.211, 1.1.1.35
   (S)-3-Hydroxyhexadecanoyl-CoA + NAD+ → 3-Oxohexadecanoyl-CoA + H+ + NADH  (cytosol)
   Genes: k141_13_70

33. 3-hydroxyacyl-CoA dehydrogenase (3-oxooctadecanoyl-CoA), peroxisomal (HACD8), EC 1.1.1.35
   3-Oxooctadecanoyl-CoA + H+ + NADH ⇌ (S)-3-Hydroxyoctadecanoyl-CoA + NAD+  (cytosol)
   Genes: k141_13_70

34. 3-hydroxyacyl-CoA dehydrogenase (3-oxooctadecanoyl-CoA) (HACD8i), EC 1.1.1.35
   (S)-3-Hydroxyoctadecanoyl-CoA + NAD+ → 3-Oxooctadecanoyl-CoA + H+ + NADH  (cytosol)
   Genes: k141_13_70